# Microbial metabolism in diverse environments - Tumebacillus algifaecis
KEGG pathway tab01120
Organism: Tumebacillus algifaecis (Prokaryotes > Bacteria > Bacilli > Tumebacillus)
Projected from a reference pathway through KEGG orthologs, so not all of it need apply to this organism.
Class: Pathway map

Pentose phosphate pathway, non-oxidative phase, fructose-6P => ribose-5P (module M00007, complete in this genome):
1. D-Fructose 6-phosphate + D-Glyceraldehyde 3-phosphate <=> D-Erythrose 4-phosphate + D-Xylulose 5-phosphate (R01067, EC 2.2.1.1). Catalysed by transketolase: tkt (CIG75_19305).
2. D-Erythrose 4-phosphate + D-Fructose 6-phosphate <=> Sedoheptulose 7-phosphate + D-Glyceraldehyde 3-phosphate. Sedoheptulose 7-phosphate + D-Glyceraldehyde 3-phosphate <=> D-Erythrose 4-phosphate + D-Fructose 6-phosphate (R08575, EC 2.2.1.2). Catalysed by transaldolase: fsa (CIG75_00845), fsa (CIG75_01740).
3. Sedoheptulose 7-phosphate + D-Glyceraldehyde 3-phosphate <=> D-Ribose 5-phosphate + D-Xylulose 5-phosphate (R01641, EC 2.2.1.1). Catalysed by transketolase: tkt.
4. D-Xylulose 5-phosphate <=> D-Ribulose 5-phosphate. D-Ribulose 5-phosphate <=> D-Xylulose 5-phosphate (R01529, EC 5.1.3.1). Catalysed by ribulose-phosphate 3-epimerase: rpe (CIG75_00875), CIG75_12475.
5. D-Ribulose 5-phosphate <=> D-Ribose 5-phosphate. D-Ribose 5-phosphate <=> D-Ribulose 5-phosphate (R01056, EC 5.3.1.6). Catalysed by ribose 5-phosphate isomerase A: CIG75_00850; ribose 5-phosphate isomerase B: rpiB (CIG75_01875).

Reductive pentose phosphate cycle (Calvin cycle) (module M00165, partly present):
1. CO2 + D-Ribulose 1,5-bisphosphate <=> 3-Phospho-D-glycerate. Reaction R00024. No gene is listed for this step.
2. 3-Phospho-D-glycerate <=> 3-Phospho-D-glyceroyl phosphate. ATP + 3-Phospho-D-glycerate <=> ADP + 3-Phospho-D-glyceroyl phosphate (R01512, EC 2.7.2.3). Catalysed by phosphoglycerate kinase: pgk (CIG75_00865), pgk (CIG75_17075).
3. 3-Phospho-D-glyceroyl phosphate <=> D-Glyceraldehyde 3-phosphate. D-Glyceraldehyde 3-phosphate + Orthophosphate + NAD+ <=> 3-Phospho-D-glyceroyl phosphate + NADH + H+ (R01061, EC 1.2.1.12, 1.2.1.59). Catalysed by glyceraldehyde 3-phosphate dehydrogenase (phosphorylating): gap (CIG75_17080); glyceraldehyde-3-phosphate dehydrogenase (NAD(P)+) (phosphorylating): CIG75_00835, CIG75_00840, CIG75_14050. Alternatively: D-Glyceraldehyde 3-phosphate + Orthophosphate + NADP+ <=> 3-Phospho-D-glyceroyl phosphate + NADPH + H+ (R01063, EC 1.2.1.59). Catalysed by glyceraldehyde-3-phosphate dehydrogenase (NAD(P)+) (phosphorylating): CIG75_00835, CIG75_00840, CIG75_14050.
4. D-Glyceraldehyde 3-phosphate <=> Glycerone phosphate (R01015, EC 5.3.1.1). Catalysed by triosephosphate isomerase (TIM): CIG75_17070.
5. D-Glyceraldehyde 3-phosphate + Glycerone phosphate <=> D-Fructose 1,6-bisphosphate. D-Fructose 1,6-bisphosphate <=> Glycerone phosphate + D-Glyceraldehyde 3-phosphate (R01068, EC 4.1.2.13). Catalysed by fructose-bisphosphate aldolase, class II: fba (CIG75_01735).
6. D-Fructose 1,6-bisphosphate <=> D-Fructose 6-phosphate. D-Fructose 1,6-bisphosphate + H2O <=> D-Fructose 6-phosphate + Orthophosphate (R00762, EC 3.1.3.11). Catalysed by fructose-1,6-bisphosphatase II: glpX (CIG75_01765).
7. D-Fructose 6-phosphate + D-Glyceraldehyde 3-phosphate <=> D-Erythrose 4-phosphate + D-Xylulose 5-phosphate. Reaction R01067 (tkt), as in step 1 of module M00007.
8. D-Erythrose 4-phosphate + Glycerone phosphate <=> Sedoheptulose 1,7-bisphosphate. Sedoheptulose 1,7-bisphosphate <=> Glycerone phosphate + D-Erythrose 4-phosphate (R01829, EC 4.1.2.13). Catalysed by fructose-bisphosphate aldolase, class II: fba.
9. From the product of step 7: D-Erythrose 4-phosphate + D-Fructose 6-phosphate <=> Sedoheptulose 7-phosphate + D-Glyceraldehyde 3-phosphate. Reaction R08575 (fsa), as in step 2 of module M00007.
10. From the product of step 8: Sedoheptulose 1,7-bisphosphate <=> Sedoheptulose 7-phosphate. Reaction R01845. No gene is listed for this step.
11. Sedoheptulose 7-phosphate + D-Glyceraldehyde 3-phosphate <=> D-Ribose 5-phosphate + D-Xylulose 5-phosphate. Reaction R01641 (tkt), as in step 3 of module M00007.
12. D-Ribose 5-phosphate <=> D-Ribulose 5-phosphate. Reaction R01056 (CIG75_00850, rpiB), as in step 5 of module M00007.
13. From the product of step 11: D-Xylulose 5-phosphate <=> D-Ribulose 5-phosphate. Reaction R01529 (rpe, CIG75_12475), as in step 4 of module M00007.
14. D-Ribulose 5-phosphate <=> D-Ribulose 1,5-bisphosphate. Reaction R01523. No gene is listed for this step.

Reductive citrate cycle (Arnon-Buchanan cycle) (module M00173, partly present):
1. Acetyl-CoA <=> Pyruvate. 2 Reduced ferredoxin + Acetyl-CoA + CO2 + 2 H+ <=> 2 Oxidized ferredoxin + Pyruvate + CoA (R01196, EC 1.2.7.11). Catalysed by 2-oxoglutarate/2-oxoacid ferredoxin oxidoreductase subunit alpha: CIG75_15090, CIG75_15195, CIG75_15395; 2-oxoglutarate/2-oxoacid ferredoxin oxidoreductase subunit beta: CIG75_15085, CIG75_15200, CIG75_15390.
2. Pyruvate <=> Phosphoenolpyruvate. ATP + Pyruvate + Orthophosphate <=> AMP + Phosphoenolpyruvate + Diphosphate (R00206, EC 2.7.9.1). Catalysed by pyruvate, orthophosphate dikinase: CIG75_14660.
3. Phosphoenolpyruvate <=> Oxaloacetate. Reaction R00345. No gene is listed for this step.
4. Oxaloacetate <=> (S)-Malate. (S)-Malate + NAD+ <=> Oxaloacetate + NADH + H+ (R00342, EC 1.1.1.37). Catalysed by malate dehydrogenase: mdh (CIG75_05585).
5. (S)-Malate <=> Fumarate. (S)-Malate <=> Fumarate + H2O (R01082, EC 4.2.1.2). Catalysed by fumarate hydratase, class I: CIG75_04375; fumarate hydratase, class II: aspA (CIG75_07205).
6. Fumarate <=> Succinate. Quinone + Succinate <=> Hydroquinone + Fumarate (R02164, EC 1.3.5.1). Catalysed by succinate dehydrogenase flavoprotein subunit: CIG75_07745; succinate dehydrogenase iron-sulfur subunit: CIG75_07750; succinate dehydrogenase cytochrome b subunit: CIG75_07740.
7. Succinate <=> Succinyl-CoA. ATP + Succinate + CoA <=> ADP + Orthophosphate + Succinyl-CoA (R00405, EC 6.2.1.5). Catalysed by succinyl-CoA synthetase alpha subunit: CIG75_12120; succinyl-CoA synthetase beta subunit: CIG75_12125.
8. Succinyl-CoA <=> 2-Oxoglutarate. 2 Reduced ferredoxin + Succinyl-CoA + CO2 + 2 H+ <=> 2 Oxidized ferredoxin + 2-Oxoglutarate + CoA (R01197, EC 1.2.7.11, 1.2.7.3). Catalysed by 2-oxoglutarate/2-oxoacid ferredoxin oxidoreductase subunit alpha: CIG75_15090, CIG75_15195, CIG75_15395; 2-oxoglutarate/2-oxoacid ferredoxin oxidoreductase subunit beta: CIG75_15085, CIG75_15200, CIG75_15390.
9. 2-Oxoglutarate <=> Isocitrate. Isocitrate + NADP+ <=> 2-Oxoglutarate + CO2 + NADPH + H+ (R00267, EC 1.1.1.42). Catalysed by isocitrate dehydrogenase: CIG75_05580.
10. Isocitrate <=> cis-Aconitate. Isocitrate <=> cis-Aconitate + H2O (R01900, EC 4.2.1.3). Catalysed by aconitate hydratase: CIG75_05340.
11. cis-Aconitate <=> Citrate. Citrate <=> cis-Aconitate + H2O (R01325, EC 4.2.1.3). Catalysed by aconitate hydratase: CIG75_05340.
12. Citrate <=> (3S)-Citryl-CoA. Reaction R01322. No gene is listed for this step.
13. (3S)-Citryl-CoA <=> Oxaloacetate + Acetyl-CoA. Reaction R00354. No gene is listed for this step.

Pentose phosphate pathway (Pentose phosphate cycle) (module M00004, partly present):
1. beta-D-Glucose 6-phosphate <=> D-Glucono-1,5-lactone 6-phosphate. Reaction R02736 or R10907. No gene is listed for this step.
2. D-Glucono-1,5-lactone 6-phosphate <=> 6-Phospho-D-gluconate. Reaction R02035. No gene is listed for this step.
3. 6-Phospho-D-gluconate <=> D-Ribulose 5-phosphate. Reaction R01528 or R10221. No gene is listed for this step.
4. D-Ribulose 5-phosphate <=> D-Xylulose 5-phosphate. Reaction R01529 (rpe, CIG75_12475), as in step 4 of module M00007.
5. From the product of step 3: D-Ribulose 5-phosphate <=> D-Ribose 5-phosphate. Reaction R01056 (CIG75_00850, rpiB), as in step 5 of module M00007.
6. D-Ribose 5-phosphate + D-Xylulose 5-phosphate <=> Sedoheptulose 7-phosphate + D-Glyceraldehyde 3-phosphate. Reaction R01641 (tkt), as in step 3 of module M00007.
7. Sedoheptulose 7-phosphate + D-Glyceraldehyde 3-phosphate <=> D-Erythrose 4-phosphate + D-Fructose 6-phosphate. Reaction R08575 (fsa), as in step 2 of module M00007.
8. D-Erythrose 4-phosphate + D-Xylulose 5-phosphate <=> D-Fructose 6-phosphate + D-Glyceraldehyde 3-phosphate. Reaction R01067 (tkt), as in step 1 of module M00007.
9. D-Fructose 6-phosphate <=> alpha-D-Glucose 6-phosphate. alpha-D-Glucose 6-phosphate <=> D-Fructose 6-phosphate (R13199, EC 5.3.1.9). Catalysed by glucose-6-phosphate isomerase: CIG75_02620, CIG75_18460; glucose/mannose-6-phosphate isomerase: CIG75_16050.
10. alpha-D-Glucose 6-phosphate <=> beta-D-Glucose 6-phosphate (R02739, EC 5.3.1.9). Catalysed by glucose-6-phosphate isomerase: CIG75_02620, CIG75_18460; glucose/mannose-6-phosphate isomerase: CIG75_16050.

Coenzyme M biosynthesis (module M00358, partly present):
1. Phosphoenolpyruvate <=> (2R)-O-Phospho-3-sulfolactate. (2R)-O-Phospho-3-sulfolactate <=> Sulfite + Phosphoenolpyruvate (R07476, EC 4.4.1.19). Catalysed by phosphosulfolactate synthase: CIG75_09285.
2. (2R)-O-Phospho-3-sulfolactate <=> (2R)-3-Sulfolactate. Reaction R05789. No gene is listed for this step.
3. (2R)-3-Sulfolactate <=> 3-Sulfopyruvate. (2R)-3-Sulfolactate + NAD+ <=> 3-Sulfopyruvate + NADH + H+ (R07136, EC 1.1.1.37). Catalysed by malate dehydrogenase: mdh.
4. 3-Sulfopyruvate <=> Sulfoacetaldehyde. 3-Sulfopyruvate <=> Sulfoacetaldehyde + CO2 (R05774, EC 4.1.1.79). Catalysed by sulfopyruvate decarboxylase subunit alpha: CIG75_09850; sulfopyruvate decarboxylase subunit beta: CIG75_09855.
5. Sulfoacetaldehyde <=> Coenzyme M. Reaction R09153. No gene is listed for this step.

Further reactions:
  Acetyl-CoA <=> Malonyl-CoA. ATP + Acetyl-CoA + HCO3- <=> ADP + Orthophosphate + Malonyl-CoA (R00742, EC 6.4.1.2). Catalysed by acetyl-CoA carboxylase, biotin carboxylase subunit: CIG75_13590, accC (CIG75_13910); acetyl-CoA carboxylase carboxyl transferase subunit alpha: CIG75_05550; acetyl-CoA carboxylase carboxyl transferase subunit beta: CIG75_05545; acetyl-CoA carboxylase biotin carboxyl carrier protein: CIG75_13585, accB (CIG75_13915).
  Propanoyl-CoA <=> (S)-Methylmalonyl-CoA. ATP + Propanoyl-CoA + HCO3- <=> ADP + Orthophosphate + (S)-Methylmalonyl-CoA (R01859, EC 6.4.1.3). Catalysed by propionyl-CoA carboxylase beta subunit: CIG75_08470.
  (S)-Methylmalonyl-CoA <=> (R)-Methylmalonyl-CoA. (R)-Methylmalonyl-CoA <=> (S)-Methylmalonyl-CoA (R02765, EC 5.1.99.1). Catalysed by methylmalonyl-CoA/ethylmalonyl-CoA epimerase: mce (CIG75_08465).
  (R)-Methylmalonyl-CoA <=> Succinyl-CoA (R00833, EC 5.4.99.2). Catalysed by methylmalonyl-CoA mutase, N-terminal domain: CIG75_08455; methylmalonyl-CoA mutase, C-terminal domain: CIG75_08460.
  (S)-3-Hydroxybutanoyl-CoA <=> Acetoacetyl-CoA. (S)-3-Hydroxybutanoyl-CoA + NAD+ <=> Acetoacetyl-CoA + NADH + H+ (R01975, EC 1.1.1.35). Catalysed by 3-hydroxyacyl-CoA dehydrogenase: CIG75_09570; 3-hydroxyacyl-CoA dehydrogenase: CIG75_16155.
  Acetoacetyl-CoA <=> Acetyl-CoA. 2 Acetyl-CoA <=> CoA + Acetoacetyl-CoA (R00238, EC 2.3.1.16, 2.3.1.9). Catalysed by acetyl-CoA C-acetyltransferase: CIG75_01905, CIG75_07190; acetyl-CoA acyltransferase: CIG75_16150.
  2-Hydroxymuconate <=> gamma-Oxalocrotonate (R03966, EC 5.3.2.6). Catalysed by 4-oxalocrotonate tautomerase: CIG75_07480.
  2-Hydroxy-5-methyl-cis,cis-muconate <=> 2-Oxo-5-methyl-cis-muconate (R05389, EC 5.3.2.6). Catalysed by 4-oxalocrotonate tautomerase: CIG75_07480.
  (2S)-Ethylmalonyl-CoA <=> (2R)-Ethylmalonyl-CoA (R09979, EC 5.1.99.1). Catalysed by methylmalonyl-CoA/ethylmalonyl-CoA epimerase: mce.
  Oxaloacetate + Acetyl-CoA <=> Citrate. Citrate + CoA <=> Acetyl-CoA + H2O + Oxaloacetate (R00351, EC 2.3.3.1, 2.3.3.5). Catalysed by citrate synthase: CIG75_05660, CIG75_16400.
  Isocitrate <=> Oxalosuccinate. Isocitrate + NADP+ <=> Oxalosuccinate + NADPH + H+ (R01899, EC 1.1.1.42). Catalysed by isocitrate dehydrogenase: CIG75_05580.
  Oxalosuccinate <=> 2-Oxoglutarate. Oxalosuccinate <=> 2-Oxoglutarate + CO2 (R00268, EC 1.1.1.42). Catalysed by isocitrate dehydrogenase: CIG75_05580.
  L-Glutamate <=> L-threo-3-Methylaspartate. L-threo-3-Methylaspartate <=> L-Glutamate (R00262, EC 5.4.99.1). Catalysed by methylaspartate mutase sigma subunit: CIG75_03335; methylaspartate mutase epsilon subunit: CIG75_03345.
  5-Aminopentanoate <=> 5-Oxopentanoate. 5-Aminopentanoate + 2-Oxoglutarate <=> 5-Oxopentanoate + L-Glutamate (R02274, EC 2.6.1.48). Catalysed by 4-aminobutyrate aminotransferase / (S)-3-amino-2-methylpropionate transaminase / 5-aminovalerate transaminase: gabT (CIG75_07395).
  5-Oxopentanoate <=> Glutarate. 5-Oxopentanoate + NAD+ + H2O <=> Glutarate + NADH + H+ (R02401, EC 1.2.1.20). Catalysed by succinate-semialdehyde dehydrogenase / glutarate-semialdehyde dehydrogenase: gabD (CIG75_05080).
  Glycine <=> L-Serine. 5,10-Methylenetetrahydrofolate + Glycine + H2O <=> Tetrahydrofolate + L-Serine (R00945, EC 2.1.2.1). Catalysed by glycine hydroxymethyltransferase: CIG75_01885.
  Hydroxypyruvate <=> D-Glycerate. D-Glycerate + NAD+ <=> Hydroxypyruvate + NADH + H+ (R01388, EC 1.1.1.26). Catalysed by glyoxylate reductase: CIG75_09265.
  D-Glycerate <=> 2-Phospho-D-glycerate. D-Glycerate + ATP <=> 2-Phospho-D-glycerate + ADP (R08572, EC 2.7.1.165). Catalysed by glycerate 2-kinase: CIG75_03570.
  2-Phospho-D-glycerate <=> Phosphoenolpyruvate. 2-Phospho-D-glycerate <=> Phosphoenolpyruvate + H2O (R00658, EC 4.2.1.11). Catalysed by enolase 1/2/3: CIG75_17060.
  2-Hydroxy-6-ketononatrienedioate <=> 2-Hydroxy-2,4-pentadienoate. 2-Hydroxy-6-ketononatrienedioate + H2O <=> 2-Hydroxy-2,4-pentadienoate + Fumarate (R06789, EC 3.7.1.14). Catalysed by 2-hydroxy-6-oxonona-2,4-dienedioate hydrolase: CIG75_13705.
  Phenylacetyl-CoA <=> 2-(1,2-Epoxy-1,2-dihydrophenyl)acetyl-CoA. Phenylacetyl-CoA + Oxygen + NADPH + H+ <=> 2-(1,2-Epoxy-1,2-dihydrophenyl)acetyl-CoA + H2O + NADP+ (R09838, EC 1.14.13.149). Catalysed by ring-1,2-phenylacetyl-CoA epoxidase subunit PaaA: CIG75_18115.
  2-(1,2-Epoxy-1,2-dihydrophenyl)acetyl-CoA <=> 2-Oxepin-2(3H)-ylideneacetyl-CoA (R09837, EC 5.3.3.18). Catalysed by 2-(1,2-epoxy-1,2-dihydrophenyl)acetyl-CoA isomerase: CIG75_18120.
  3-Oxo-5,6-dehydrosuberyl-CoA <=> 5-Carboxy-2-pentenoyl-CoA. 3-Oxo-5,6-dehydrosuberyl-CoA + CoA <=> 5-Carboxy-2-pentenoyl-CoA + Acetyl-CoA (R09839, EC 2.3.1.223). Catalysed by 2-(1,2-epoxy-1,2-dihydrophenyl)acetyl-CoA isomerase: CIG75_18120.
  (3S)-3-Hydroxyadipyl-CoA <=> 3-Oxoadipyl-CoA. (3S)-3-Hydroxyadipyl-CoA + NAD+ <=> 3-Oxoadipyl-CoA + NADH + H+ (R06941, EC 1.1.1.157, 1.1.1.35). Catalysed by 3-hydroxyacyl-CoA dehydrogenase: CIG75_09570; 3-hydroxybutyryl-CoA dehydrogenase: CIG75_01610, CIG75_16980, CIG75_18100, CIG75_18105.
  3-Oxoadipyl-CoA <=> Succinyl-CoA. Succinyl-CoA + Acetyl-CoA <=> CoA + 3-Oxoadipyl-CoA (R00829, EC 2.3.1.16). Catalysed by acetyl-CoA acyltransferase: CIG75_16150.
  Acetate <=> Acetyl-CoA. ATP + Acetate + CoA <=> AMP + Diphosphate + Acetyl-CoA (R00235, EC 6.2.1.1). Catalysed by acetyl-CoA synthetase: CIG75_07675, CIG75_09435.
  Formate + Tetrahydrofolate <=> 10-Formyltetrahydrofolate. Tetrahydrofolate + Formate + ATP <=> ADP + Orthophosphate + 10-Formyltetrahydrofolate (R00943, EC 6.3.4.3). Catalysed by formate--tetrahydrofolate ligase: CIG75_01690.
  10-Formyltetrahydrofolate <=> 5,10-Methenyltetrahydrofolate. 5,10-Methenyltetrahydrofolate + H2O <=> 10-Formyltetrahydrofolate + H+ (R01655, EC 3.5.4.9). Catalysed by methylenetetrahydrofolate dehydrogenase (NADP+) / methenyltetrahydrofolate cyclohydrolase: CIG75_15620.
  5,10-Methenyltetrahydrofolate <=> 5,10-Methylenetetrahydrofolate. 5,10-Methylenetetrahydrofolate + NADP+ <=> 5,10-Methenyltetrahydrofolate + NADPH (R01220, EC 1.5.1.5). Catalysed by methylenetetrahydrofolate dehydrogenase (NADP+) / methenyltetrahydrofolate cyclohydrolase: CIG75_15620.
  5,10-Methylenetetrahydrofolate <=> 5-Methyltetrahydrofolate. 5-Methyltetrahydrofolate + NAD+ <=> 5,10-Methylenetetrahydrofolate + NADH + H+ (R07168, EC 1.5.1.54). Catalysed by methionine synthase / methylenetetrahydrofolate reductase (NADH): CIG75_04095.
  Cadaverine <=> 5-Aminopentanal. Cadaverine + 2-Oxoglutarate <=> 5-Aminopentanal + L-Glutamate (R12214, EC 2.6.1.82). Catalysed by putrescine aminotransferase: CIG75_07695.
  L-Aspartate <=> 4-Phospho-L-aspartate. ATP + L-Aspartate <=> ADP + 4-Phospho-L-aspartate (R00480, EC 2.7.2.4). Catalysed by aspartate kinase: CIG75_07720, CIG75_11720.
  4-Phospho-L-aspartate <=> L-Aspartate 4-semialdehyde. L-Aspartate 4-semialdehyde + Orthophosphate + NADP+ <=> 4-Phospho-L-aspartate + NADPH + H+ (R02291, EC 1.2.1.11). Catalysed by aspartate-semialdehyde dehydrogenase: CIG75_11725.
  L-Ribulose 5-phosphate <=> D-Xylulose 5-phosphate (R05850, EC 5.1.3.4). Catalysed by L-ribulose-5-phosphate 4-epimerase: CIG75_09960.
  D-Fructose 6-phosphate <=> D-Fructose 1,6-bisphosphate. ATP + D-Fructose 6-phosphate <=> ADP + D-Fructose 1,6-bisphosphate (R00756, EC 2.7.1.11). Catalysed by 6-phosphofructokinase 1: pfkA (CIG75_05555).
  Oxaloacetate <=> Phosphoenolpyruvate. ATP + Oxaloacetate <=> ADP + Phosphoenolpyruvate + CO2 (R00341, EC 4.1.1.49). Catalysed by phosphoenolpyruvate carboxykinase (ATP): pckA (CIG75_14540).
  Sulfate <=> Adenylyl sulfate. ATP + Sulfate <=> Diphosphate + Adenylyl sulfate (R00529, EC 2.7.7.4). Catalysed by sulfate adenylyltransferase: sat (CIG75_02490).
  3'-Phosphoadenylyl sulfate <=> Sulfite. Thioredoxin + 3'-Phosphoadenylyl sulfate <=> Thioredoxin disulfide + Sulfite + Adenosine 3',5'-bisphosphate (R02021, EC 1.8.4.8). Catalysed by phosphoadenosine phosphosulfate reductase: CIG75_02480.
  (S)-Malate <=> Oxaloacetate. (S)-Malate + Quinone <=> Oxaloacetate + Hydroquinone (R00361, EC 1.1.5.4). Catalysed by malate dehydrogenase (quinone): CIG75_15755.
  Acetaldehyde <=> Acetate. Acetaldehyde + NAD+ + H2O <=> Acetate + NADH + H+ (R00710, EC 1.2.1.3). Catalysed by aldehyde dehydrogenase (NAD+): CIG75_04085.
  Glycolate <=> Glyoxylate. Glycolate + Oxygen <=> Glyoxylate + Hydrogen peroxide (R00475, EC 1.1.3.15). Catalysed by glycolate dehydrogenase FAD-linked subunit: CIG75_12625; glycolate dehydrogenase iron-sulfur subunit: CIG75_12620.
  Glycolate <=> Glyoxylate. Glycolate + Acceptor <=> Glyoxylate + Reduced acceptor (R00476, EC 1.1.99.14). Catalysed by glycolate dehydrogenase FAD-linked subunit: CIG75_12625; glycolate dehydrogenase iron-sulfur subunit: CIG75_12620.
  Glycolate <=> Glyoxylate. Glycolate + NAD+ <=> Glyoxylate + NADH + H+ (R00717, EC 1.1.1.26). Catalysed by glyoxylate reductase: CIG75_09265.
  Succinate + 2-Hydroxy-2,4-pentadienoate <=> 2-Hydroxy-6-oxonona-2,4-diene-1,9-dioate. 2-Hydroxy-2,4-pentadienoate + Succinate <=> 2-Hydroxy-6-oxonona-2,4-diene-1,9-dioate + H2O (R02603, EC 3.7.1.14). Catalysed by 2-hydroxy-6-oxonona-2,4-dienedioate hydrolase: CIG75_13705.
  Succinate <=> Succinyl-CoA. Succinyl-CoA + Acetate <=> Acetyl-CoA + Succinate (R10343, EC 2.8.3.18). Catalysed by succinyl-CoA:acetate CoA-transferase: CIG75_14240.
  Pyruvate <=> Phosphoenolpyruvate. ATP + Pyruvate <=> ADP + Phosphoenolpyruvate (R00200, EC 2.7.1.40). Catalysed by pyruvate kinase: pyk (CIG75_05560).
  Phosphoenolpyruvate <=> 3-Phosphonopyruvate (R00661, EC 5.4.2.9). Catalysed by phosphoenolpyruvate phosphomutase: aepX (CIG75_00855), aepX (CIG75_11125).
  Pyruvate <=> Acetyl-CoA. Pyruvate + CoA + NAD+ <=> Acetyl-CoA + CO2 + NADH + H+ (R00209, EC 1.2.1.104). Catalysed by pyruvate dehydrogenase E1 component subunit alpha: pdhA (CIG75_18080); pyruvate dehydrogenase E1 component subunit beta: CIG75_18075; dihydrolipoyl dehydrogenase: lpdA (CIG75_08410), lpdA (CIG75_18065); pyruvate dehydrogenase E2 component (dihydrolipoyllysine-residue acetyltransferase): CIG75_18070.
  Succinate semialdehyde <=> Succinate. Succinate semialdehyde + NAD+ + H2O <=> Succinate + NADH + H+ (R00713, EC 1.2.1.16). Catalysed by succinate-semialdehyde dehydrogenase / glutarate-semialdehyde dehydrogenase: gabD.
  Succinate semialdehyde <=> Succinate. Succinate semialdehyde + NADP+ + H2O <=> Succinate + NADPH + H+ (R00714, EC 1.2.1.16, 1.2.1.79). Catalysed by succinate-semialdehyde dehydrogenase / glutarate-semialdehyde dehydrogenase: gabD.
  (S)-3-Hydroxybutanoyl-CoA <=> Acetoacetyl-CoA. (S)-3-Hydroxybutanoyl-CoA + NADP+ <=> Acetoacetyl-CoA + NADPH + H+ (R01976, EC 1.1.1.157). Catalysed by 3-hydroxybutyryl-CoA dehydrogenase: CIG75_01610, CIG75_16980, CIG75_18100, CIG75_18105.
  L-Glutamate <=> 2-Oxoglutarate. L-Glutamate + NAD+ + H2O <=> 2-Oxoglutarate + Ammonia + NADH + H+ (R00243, EC 1.4.1.2). Catalysed by glutamate dehydrogenase: CIG75_09305.
  2-Oxoglutarate <=> Succinyl-CoA. 2-Oxoglutarate + CoA + NAD+ <=> Succinyl-CoA + CO2 + NADH + H+ (R08549, EC 1.2.1.105). Catalysed by dihydrolipoyl dehydrogenase: lpdA.
  4-Aminobutanoate <=> Succinate semialdehyde. 4-Aminobutanoate + 2-Oxoglutarate <=> Succinate semialdehyde + L-Glutamate (R01648, EC 2.6.1.19). Catalysed by 4-aminobutyrate aminotransferase / (S)-3-amino-2-methylpropionate transaminase / 5-aminovalerate transaminase: gabT.
  L-Glutamyl-tRNA(Glu) <=> (S)-4-Amino-5-oxopentanoate. L-Glutamyl-tRNA(Glu) + NADPH + H+ <=> (S)-4-Amino-5-oxopentanoate + tRNA(Glu) + NADP+ (R04109, EC 1.2.1.70). Catalysed by glutamyl-tRNA reductase: CIG75_07885.
  (S)-4-Amino-5-oxopentanoate <=> 5-Aminolevulinate. 5-Aminolevulinate <=> (S)-4-Amino-5-oxopentanoate (R02272, EC 5.4.3.8). Catalysed by glutamate-1-semialdehyde 2,1-aminomutase: CIG75_06810, hemL (CIG75_07915).
  5-Aminolevulinate <=> Porphobilinogen. 2 5-Aminolevulinate <=> Porphobilinogen + 2 H2O (R00036, EC 4.2.1.24). Catalysed by porphobilinogen synthase: CIG75_07910.
  Porphobilinogen <=> Hydroxymethylbilane. 4 Porphobilinogen + H2O <=> Hydroxymethylbilane + 4 Ammonia (R00084, EC 2.5.1.61). Catalysed by hydroxymethylbilane synthase: CIG75_07900.
  Hydroxymethylbilane <=> Uroporphyrinogen III. Hydroxymethylbilane <=> Uroporphyrinogen III + H2O (R03165, EC 4.2.1.75). Catalysed by uroporphyrinogen-III synthase: CIG75_07905.
  Uroporphyrinogen III <=> Precorrin 2. 2 S-Adenosyl-L-methionine + Uroporphyrinogen III <=> 2 S-Adenosyl-L-homocysteine + Precorrin 2 (R03194, EC 2.1.1.107). Catalysed by uroporphyrin-III C-methyltransferase: cobA (CIG75_16865).
  Isocitrate <=> 2-Oxoglutarate. Isocitrate + NAD+ <=> 2-Oxoglutarate + CO2 + NADH + H+ (R00709, EC 1.1.1.41). Catalysed by isocitrate dehydrogenase (NAD+): CIG75_05335.
  Glycerone phosphate <=> Methylglyoxal. Glycerone phosphate <=> Methylglyoxal + Orthophosphate (R01016, EC 4.2.3.3). Catalysed by methylglyoxal synthase: mgsA (CIG75_11355).
  D-Ribose 5-phosphate <=> 5-Phospho-alpha-D-ribose 1-diphosphate. ATP + D-Ribose 5-phosphate <=> AMP + 5-Phospho-alpha-D-ribose 1-diphosphate (R01049, EC 2.7.6.1). Catalysed by ribose-phosphate pyrophosphokinase: CIG75_00870, CIG75_17200, CIG75_20290.
  Glutaryl-CoA <=> Glutaconyl-1-CoA. Glutaryl-CoA + Acceptor <=> Glutaconyl-1-CoA + Reduced acceptor (R05579, EC 1.3.99.32). Catalysed by glutaryl-CoA dehydrogenase (non-decarboxylating): CIG75_03285.
  D-Lysine <=> 6-Amino-2-oxohexanoate. D-Lysine + 2-Oxo acid <=> 6-Amino-2-oxohexanoate + D-Amino acid (R02851, EC 2.6.1.21). Catalysed by D-alanine transaminase: dat (CIG75_06765).
  L-Serine <=> O-Acetyl-L-serine. L-Serine + Acetyl-CoA <=> O-Acetyl-L-serine + CoA (R00586, EC 2.3.1.30). Catalysed by serine O-acetyltransferase: cysE (CIG75_19840).
  Hydrogen sulfide + O-Acetyl-L-serine <=> Acetate + L-Cysteine. O-Acetyl-L-serine + Hydrogen sulfide <=> L-Cysteine + Acetate (R00897, EC 2.5.1.47). Catalysed by cysteine synthase: cysK (CIG75_09095), cysK (CIG75_20110).
  L-Serine <=> 5,10-Methylenetetrahydromethanopterin. L-Serine + 5,6,7,8-Tetrahydromethanopterin <=> 5,10-Methylenetetrahydromethanopterin + Glycine + H2O (R09099, EC 2.1.2.1). Catalysed by glycine hydroxymethyltransferase: CIG75_01885.
  2-Phospho-D-glycerate <=> 3-Phospho-D-glycerate (R01518, EC 5.4.2.11, 5.4.2.12). Catalysed by 2,3-bisphosphoglycerate-dependent phosphoglycerate mutase: CIG75_04510, CIG75_17705; 2,3-bisphosphoglycerate-independent phosphoglycerate mutase: CIG75_17065; 2,3-bisphosphoglycerate-dependent phosphoglycerate mutase: CIG75_08270.
  alpha-D-Glucose 6-phosphate <=> beta-D-Fructose 6-phosphate (R02740, EC 5.3.1.9). Catalysed by glucose-6-phosphate isomerase: CIG75_02620, CIG75_18460; glucose/mannose-6-phosphate isomerase: CIG75_16050.
  Homogentisate <=> 4-Maleylacetoacetate. Homogentisate + Oxygen <=> 4-Maleylacetoacetate (R02519, EC 1.13.11.5). Catalysed by homogentisate 1,2-dioxygenase: CIG75_16365.
  4-Hydroxybenzoate <=> Phenol. 4-Hydroxybenzoate <=> Phenol + CO2 (R01238, EC 4.1.1.61). Catalysed by flavin prenyltransferase: CIG75_09640; 4-hydroxybenzoate decarboxylase subunit C: CIG75_14570.
  Formate <=> CO2. Formate + NAD+ <=> H+ + CO2 + NADH (R00519, EC 1.17.1.9). Catalysed by formate dehydrogenase major subunit: CIG75_09835.
  L-Aspartate 4-semialdehyde <=> (2S,4S)-4-Hydroxy-2,3,4,5-tetrahydrodipicolinate. L-Aspartate 4-semialdehyde + Pyruvate <=> (2S,4S)-4-Hydroxy-2,3,4,5-tetrahydrodipicolinate + H2O (R10147, EC 4.3.3.7). Catalysed by 4-hydroxy-tetrahydrodipicolinate synthase: CIG75_11715.
  3-Hydroxypimeloyl-CoA <=> 3-Oxopimeloyl-CoA. 3-Hydroxypimeloyl-CoA + NAD+ <=> 3-Oxopimeloyl-CoA + NADH + H+ (R05305, EC 1.1.1.35). Catalysed by 3-hydroxyacyl-CoA dehydrogenase: CIG75_16155.
  3-Oxopimeloyl-CoA <=> Glutaryl-CoA. 3-Oxopimeloyl-CoA + CoA <=> Glutaryl-CoA + Acetyl-CoA (R05586, EC 2.3.1.16). Catalysed by acetyl-CoA acyltransferase: CIG75_16150.
  Ammonia <=> L-Glutamine. ATP + L-Glutamate + Ammonia <=> ADP + Orthophosphate + L-Glutamine (R00253, EC 6.3.1.2). Catalysed by glutamine synthetase: glnA (CIG75_10090).
  3'-Phosphoadenylyl sulfate <=> Adenylyl sulfate. 3'-Phosphoadenylyl sulfate + H2O <=> Adenylyl sulfate + Orthophosphate (R00508, EC 3.1.3.7). Catalysed by bifunctional oligoribonuclease and PAP phosphatase NrnA: CIG75_11790, CIG75_20365.
  O-Succinyl-L-homoserine + Hydrogen sulfide <=> L-Homocysteine + Succinate (R01288, EC 2.5.1.48). Catalysed by cystathionine gamma-synthase: CIG75_09295.
  Thiosulfate <=> Sulfite. Thiosulfate + Cyanide ion <=> Sulfite + Thiocyanate (R01931, EC 2.8.1.1). Catalysed by thiosulfate/3-mercaptopyruvate sulfurtransferase: CIG75_01370; thiosulfate sulfurtransferase: CIG75_14070.
  D-Glucose 1-phosphate <=> UDP-glucose. UTP + D-Glucose 1-phosphate <=> Diphosphate + UDP-glucose (R00289, EC 2.7.7.9). Catalysed by UTP--glucose-1-phosphate uridylyltransferase: galU (CIG75_02615).
  UDP-glucose <=> UDP-glucuronate. UDP-glucose + H2O + 2 NAD+ <=> UDP-glucuronate + 2 NADH + 2 H+ (R00286, EC 1.1.1.22). Catalysed by UDPglucose 6-dehydrogenase: CIG75_09215.
  D-Fructose 1-phosphate <=> Glycerone phosphate. D-Fructose 1-phosphate <=> Glycerone phosphate + D-Glyceraldehyde (R02568, EC 4.1.2.13). Catalysed by fructose-bisphosphate aldolase, class II: fba.
  beta-D-Glucose <=> beta-D-Glucose 6-phosphate. ATP + beta-D-Glucose <=> ADP + beta-D-Glucose 6-phosphate (R01600, EC 2.7.1.2). Catalysed by glucokinase: CIG75_04695.
  alpha-D-Glucose <=> alpha-D-Glucose 6-phosphate. ATP + alpha-D-Glucose <=> ADP + alpha-D-Glucose 6-phosphate (R01786, EC 2.7.1.2). Catalysed by glucokinase: CIG75_04695.
  D-Glucose 1-phosphate <=> alpha-D-Glucose 6-phosphate (R00959, EC 5.4.2.2). Catalysed by phosphoglucomutase: CIG75_02625.
  Butanoyl-CoA <=> Crotonoyl-CoA. Butanoyl-CoA + FAD <=> FADH2 + Crotonoyl-CoA (R01175, EC 1.3.8.1). Catalysed by butyryl-CoA dehydrogenase: CIG75_01625.
  O-Phospho-L-homoserine <=> L-Threonine. O-Phospho-L-homoserine + H2O <=> L-Threonine + Orthophosphate (R01466, EC 4.2.3.1). Catalysed by threonine synthase: CIG75_07020, CIG75_09240.
  L-Threonine <=> Glycine. L-Threonine <=> Glycine + Acetaldehyde (R00751, EC 4.1.2.48). Catalysed by threonine aldolase: CIG75_03445, CIG75_06880, CIG75_06885.
  L-Homoserine <=> L-Aspartate 4-semialdehyde. L-Homoserine + NAD+ <=> L-Aspartate 4-semialdehyde + NADH + H+ (R01773, EC 1.1.1.3). Catalysed by homoserine dehydrogenase: CIG75_07735.
  L-Homoserine <=> L-Aspartate 4-semialdehyde. L-Homoserine + NADP+ <=> L-Aspartate 4-semialdehyde + NADPH + H+ (R01775, EC 1.1.1.3). Catalysed by homoserine dehydrogenase: CIG75_07735.
  L-Homoserine <=> O-Succinyl-L-homoserine. Succinyl-CoA + L-Homoserine <=> CoA + O-Succinyl-L-homoserine (R01777, EC 2.3.1.46). Catalysed by homoserine O-acetyltransferase/O-succinyltransferase: CIG75_07730.
  N-Succinyl-LL-2,6-diaminoheptanedioate <=> LL-2,6-Diaminoheptanedioate. N-Succinyl-LL-2,6-diaminoheptanedioate + H2O <=> Succinate + LL-2,6-Diaminoheptanedioate (R02734, EC 3.5.1.18). Catalysed by succinyl-diaminopimelate desuccinylase: CIG75_09270.
  LL-2,6-Diaminoheptanedioate <=> meso-2,6-Diaminoheptanedioate (R02735, EC 5.1.1.7). Catalysed by diaminopimelate epimerase: CIG75_12545.
  D-Allose 6-phosphate <=> D-Allulose 6-phosphate (R09030, EC 5.3.1.6). Catalysed by ribose 5-phosphate isomerase B: rpiB.
  3-Hydroxy-3-(4-methylpent-3-en-1-yl)glutaryl-CoA <=> 7-Methyl-3-oxo-6-octenoyl-CoA. 3-Hydroxy-3-(4-methylpent-3-en-1-yl)glutaryl-CoA <=> 7-Methyl-3-oxo-6-octenoyl-CoA + Acetate (R08090, EC 4.1.3.4). Catalysed by hydroxymethylglutaryl-CoA lyase: CIG75_13580.
  7-Methyl-3-oxo-6-octenoyl-CoA <=> 5-Methylhex-4-enoyl-CoA + Acetyl-CoA. 7-Methyl-3-oxo-6-octenoyl-CoA + CoA <=> 5-Methylhex-4-enoyl-CoA + Acetyl-CoA (R08091, EC 2.3.1.16). Catalysed by acetyl-CoA acyltransferase: CIG75_16150.
  3-Hydroxy-5-methylhex-4-enoyl-CoA <=> 5-Methyl-3-oxo-4-hexenoyl-CoA. 3-Hydroxy-5-methylhex-4-enoyl-CoA + NAD+ <=> 5-Methyl-3-oxo-4-hexenoyl-CoA + NADH + H+ (R08094, EC 1.1.1.35). Catalysed by 3-hydroxyacyl-CoA dehydrogenase: CIG75_09570.
  5-Methyl-3-oxo-4-hexenoyl-CoA <=> 3-Methylcrotonyl-CoA. 5-Methyl-3-oxo-4-hexenoyl-CoA + CoA <=> 3-Methylcrotonyl-CoA + Acetyl-CoA (R08095, EC 2.3.1.16). Catalysed by acetyl-CoA acyltransferase: CIG75_16150.
  2-Aminoethylphosphonate <=> Phosphonoacetaldehyde. 2-Aminoethylphosphonate + Pyruvate <=> Phosphonoacetaldehyde + L-Alanine (R04152, EC 2.6.1.37). Catalysed by 2-aminoethylphosphonate-pyruvate transaminase: CIG75_15890.
  2,3,4,5-Tetrahydrodipicolinate <=> (2S,4S)-4-Hydroxy-2,3,4,5-tetrahydrodipicolinate. 2,3,4,5-Tetrahydrodipicolinate + NAD+ + H2O <=> (2S,4S)-4-Hydroxy-2,3,4,5-tetrahydrodipicolinate + NADH + H+ (R04198, EC 1.17.1.8). Catalysed by 4-hydroxy-tetrahydrodipicolinate reductase: CIG75_11360.
  2,3,4,5-Tetrahydrodipicolinate <=> (2S,4S)-4-Hydroxy-2,3,4,5-tetrahydrodipicolinate. 2,3,4,5-Tetrahydrodipicolinate + NADP+ + H2O <=> (2S,4S)-4-Hydroxy-2,3,4,5-tetrahydrodipicolinate + NADPH + H+ (R04199, EC 1.17.1.8). Catalysed by 4-hydroxy-tetrahydrodipicolinate reductase: CIG75_11360.
  N-Succinyl-LL-2,6-diaminoheptanedioate <=> N-Succinyl-2-L-amino-6-oxoheptanedioate. N-Succinyl-LL-2,6-diaminoheptanedioate + 2-Oxoglutarate <=> N-Succinyl-2-L-amino-6-oxoheptanedioate + L-Glutamate (R04475, EC 2.6.1.17). Catalysed by acetylornithine/N-succinyldiaminopimelate aminotransferase: CIG75_18850.
  Chloroacetaldehyde <=> Chloroacetic acid. Chloroacetaldehyde + NAD+ + H2O <=> Chloroacetic acid + NADH + H+ (R05286, EC 1.2.1.3). Catalysed by aldehyde dehydrogenase (NAD+): CIG75_04085.
  Chloroacetic acid <=> Glycolate. Chloroacetic acid + H2O <=> Glycolate + Hydrochloric acid (R05287, EC 3.8.1.2). Catalysed by 2-haloacid dehalogenase: CIG75_02770.
  trans-3-Chloroallyl aldehyde <=> trans-3-Chloroacrylic acid. trans-3-Chloroallyl aldehyde + H2O <=> trans-3-Chloroacrylic acid + 2 H+ (R05237, EC 1.2.1.3). Catalysed by aldehyde dehydrogenase (NAD+): CIG75_04085.
  cis-3-Chloroallyl aldehyde <=> cis-3-Chloroacrylic acid. cis-3-Chloroallyl aldehyde + H2O <=> cis-3-Chloroacrylic acid + 2 H+ (R05238, EC 1.2.1.3). Catalysed by aldehyde dehydrogenase (NAD+): CIG75_04085.
  Benzoylacetyl-CoA <=> Benzoyl-CoA. Benzoylacetyl-CoA + CoA <=> Benzoyl-CoA + Acetyl-CoA (R05506, EC 2.3.1.16). Catalysed by acetyl-CoA acyltransferase: CIG75_16150.
  3,24-Dioxocholest-4-en-26-oyl-CoA <=> 3-Oxochol-4-en-24-oyl-CoA. 3,24-Dioxocholest-4-en-26-oyl-CoA + CoA <=> 3-Oxochol-4-en-24-oyl-CoA + Propanoyl-CoA (R13467, EC 2.3.1.16). Catalysed by acetyl-CoA acyltransferase: CIG75_16150.
  3,22-Dioxochol-4-en-24-oyl-CoA <=> 3-Oxopregnene-20-carboxyl-CoA. 3,22-Dioxochol-4-en-24-oyl-CoA + CoA <=> 3-Oxopregnene-20-carboxyl-CoA + Acetyl-CoA (R13471, EC 2.3.1.16). Catalysed by acetyl-CoA acyltransferase: CIG75_16150.
  3-[(3aS,4S,5R,7aS)-5-Hydroxy-7a-methyl-1-oxooctahydro-1H-inden-4-yl]-3-oxopropanoyl-CoA <=> (3aS,4S,5R,7aS)-5-Hydroxy-7a-methyl-1-oxooctahydro-1H-indene-4-carboxyl-CoA + Acetyl-CoA. 3-[(3aS,4S,5R,7aS)-5-Hydroxy-7a-methyl-1-oxooctahydro-1H-inden-4-yl]-3-oxopropanoyl-CoA + CoA <=> (3aS,4S,5R,7aS)-5-Hydroxy-7a-methyl-1-oxooctahydro-1H-indene-4-carboxyl-CoA + Acetyl-CoA (R13479, EC 2.3.1.16). Catalysed by acetyl-CoA acyltransferase: CIG75_16150.
  9-Carboxy-6-methyl-3,7-dioxononanoyl-CoA <=> 7-Carboxy-4-methyl-5-oxoheptanoyl-CoA. 9-Carboxy-6-methyl-3,7-dioxononanoyl-CoA + CoA <=> 7-Carboxy-4-methyl-5-oxoheptanoyl-CoA + Acetyl-CoA (R13483, EC 2.3.1.16). Catalysed by acetyl-CoA acyltransferase: CIG75_16150.

Other genes on the map:
  CIG75_07515: hypothetical protein [K04755]
  CIG75_04100: alkanesulfonate monooxygenase [K17228; EC 1.14.14.35]

Modules complete in this genome:
  Pentose phosphate pathway, non-oxidative phase, fructose-6P => ribose-5P (M00007)
